MegaModel for ASV00120;seqs=250666;samples=667 from 4 members (ModelSEED/MicrobiomeNotebooks): Cell Envelope Biosynthesis
Organism: an organism or community that the file does not name
40 reactions and 19 genes.
The model file names no subsystems; reactions are grouped by the subsystem or pathway that their identifiers have in BiGG, VMH, KEGG or MetaCyc, so a group may be only a fragment of its pathway.

1. 3-oxoacyl-[acyl-carrier-protein] reductase (n-C4:0), EC 1.1.1.100
   Acetoacetyl-ACP + H+ + NADPH ⇌ (3R)-3-Hydroxyacyl-[acyl-carrier protein] + NADP+  (cytosol)
   Genes: HMPREF0990_RS12225 or HMPREF0990_RS12085 or HMPREF0990_RS11870

2. 3-hydroxyacyl-[acyl-carrier-protein] dehydratase (n-C4:0), EC 4.2.1.59
   (3R)-3-Hydroxyacyl-[acyl-carrier protein] → But-2-enoyl-[acyl-carrier protein] + H2O  (cytosol)
   Genes: 411460.6.peg.945

3. 3-oxoacyl-[acyl-carrier-protein] synthase (n-C10:0), EC 2.3.1.41
   Malonyl-[acyl-carrier protein] + Octanoyl-ACP (n-C8:0ACP) + H+ → CO2 + 3-Oxodecanoyl-[acyl-carrier protein] + acyl carrier protein  (cytosol)
   Genes: unknown gene and HMPREF0990_RS12220

4. 3-oxoacyl-[acyl-carrier-protein] reductase (n-C10:0), EC 1.1.1.100
   3-Oxodecanoyl-[acyl-carrier protein] + H+ + NADPH ⇌ (R)-3-Hydroxydecanoyl-[acyl-carrier protein] + NADP+  (cytosol)
   Genes: HMPREF0990_RS11870 or HMPREF0990_RS12225 or HMPREF0990_RS12085

5. 3-hydroxyacyl-[acyl-carrier-protein] dehydratase (n-C10:0), EC 4.2.1.59
   (R)-3-Hydroxydecanoyl-[acyl-carrier protein] → trans-Dec-2-enoyl-[acyl-carrier protein] + H2O  (cytosol)
   Genes: 411460.6.peg.945

6. 3-oxoacyl-[acyl-carrier-protein] synthase (n-C12:0), EC 2.3.1.41
   Decanoyl-ACP (n-C10:0ACP) + H+ + Malonyl-[acyl-carrier protein] → 3-Oxododecanoyl-[acyl-carrier protein] + acyl carrier protein + CO2  (cytosol)
   Genes: HMPREF0990_RS12220 and unknown gene

7. 3-oxoacyl-[acyl-carrier-protein] reductase (n-C12:0), EC 1.1.1.100
   3-Oxododecanoyl-[acyl-carrier protein] + H+ + NADPH ⇌ (R)-3-Hydroxydodecanoyl-[acyl-carrier protein] + NADP+  (cytosol)
   Genes: HMPREF0990_RS12085 or HMPREF0990_RS12225 or HMPREF0990_RS11870

8. 3-hydroxyacyl-[acyl-carrier-protein] dehydratase (n-C12:0), EC 4.2.1.59
   (R)-3-Hydroxydodecanoyl-[acyl-carrier protein] → trans-Dodec-2-enoyl-[acyl-carrier protein] + H2O  (cytosol)
   Genes: 411460.6.peg.945

9. 3-oxoacyl-[acyl-carrier-protein] synthase (n-C14:0), EC 2.3.1.41
   Dodecanoyl-ACP (n-C12:0ACP) + H+ + Malonyl-[acyl-carrier protein] → 3-Oxotetradecanoyl-[acyl-carrier protein] + acyl carrier protein + CO2  (cytosol)
   Genes: unknown gene and HMPREF0990_RS12220

10. 3-oxoacyl-[acyl-carrier-protein] reductase (n-C14:0), EC 1.1.1.100
   3-Oxotetradecanoyl-[acyl-carrier protein] + H+ + NADPH ⇌ (R)-3-Hydroxytetradecanoyl-[acyl-carrier protein] + NADP+  (cytosol)
   Genes: HMPREF0990_RS12085 or HMPREF0990_RS12225 or HMPREF0990_RS11870

11. 3-hydroxyacyl-[acyl-carrier-protein] dehydratase (n-C14:0), EC 4.2.1.59
   (R)-3-Hydroxytetradecanoyl-[acyl-carrier protein] → trans-Tetradec-2-enoyl-[acyl-carrier protein] + H2O  (cytosol)
   Genes: 411460.6.peg.945

12. 3-oxoacyl-[acyl-carrier-protein] synthase (n-C16:0), EC 2.3.1.41
   Myristoyl-ACP (n-C14:0ACP) + H+ + Malonyl-[acyl-carrier protein] → 3-Oxohexadecanoyl-[acyl-carrier protein] + acyl carrier protein + CO2  (cytosol)
   Genes: HMPREF0990_RS12220 and unknown gene

13. 3-oxoacyl-[acyl-carrier-protein] reductase (n-C16:0), EC 1.1.1.100
   3-Oxohexadecanoyl-[acyl-carrier protein] + H+ + NADPH ⇌ R-3-hydroxypalmitoyl-[acyl-carrier protein] + NADP+  (cytosol)
   Genes: HMPREF0990_RS12085 or HMPREF0990_RS12225 or HMPREF0990_RS11870

14. 3-hydroxyacyl-[acyl-carrier-protein] dehydratase (n-C16:0), EC 4.2.1.59
   R-3-hydroxypalmitoyl-[acyl-carrier protein] → trans-Hexadec-2-enoyl-[acyl-carrier protein] + H2O  (cytosol)
   Genes: 411460.6.peg.945

15. 3-oxoacyl-[acyl-carrier-protein] synthase (n-C18:0), EC 2.3.1.41
   Palmitoyl-ACP (n-C16:0ACP) + H+ + Malonyl-[acyl-carrier protein] → 3-Oxooctadecanoyl-[acyl-carrier protein] + acyl carrier protein + CO2  (cytosol)
   Genes: HMPREF0990_RS12220 and unknown gene

16. 3-oxoacyl-[acyl-carrier-protein] reductase (n-C18:0), EC 1.1.1.100
   3-Oxooctadecanoyl-[acyl-carrier protein] + H+ + NADPH ⇌ (R)-3-Hydroxyoctadecanoyl-[acyl-carrier protein] + NADP+  (cytosol)
   Genes: HMPREF0990_RS12085 or HMPREF0990_RS12225 or HMPREF0990_RS11870

17. 3-hydroxyacyl-[acyl-carrier-protein] dehydratase (n-C18:0), EC 4.2.1.59
   (R)-3-Hydroxyoctadecanoyl-[acyl-carrier protein] → trans-octadec-2-enoyl-[acyl-carrier protein] + H2O  (cytosol)
   Genes: 411460.6.peg.945

18. 3-oxoacyl-[acyl-carrier-protein] synthase (n-C6:0), EC 2.3.1.41
   Butyryl-ACP (n-C4:0ACP) + H+ + Malonyl-[acyl-carrier protein] → 3-Oxohexanoyl-[acyl-carrier protein] + acyl carrier protein + CO2  (cytosol)
   Genes: HMPREF0990_RS12220 and unknown gene

19. 3-oxoacyl-[acyl-carrier-protein] reductase (n-C6:0), EC 1.1.1.100
   3-Oxohexanoyl-[acyl-carrier protein] + H+ + NADPH ⇌ (R)-3-Hydroxyhexanoyl-[acyl-carrier protein] + NADP+  (cytosol)
   Genes: HMPREF0990_RS12225 or HMPREF0990_RS12085 or HMPREF0990_RS11870

20. 3-hydroxyacyl-[acyl-carrier-protein] dehydratase (n-C6:0), EC 4.2.1.59
   (R)-3-Hydroxyhexanoyl-[acyl-carrier protein] → trans-Hex-2-enoyl-[acyl-carrier protein] + H2O  (cytosol)
   Genes: 411460.6.peg.945

21. 3-oxoacyl-[acyl-carrier-protein] synthase (n-C8:0), EC 2.3.1.41
   Hexanoyl-ACP (n-C6:0ACP) + H+ + Malonyl-[acyl-carrier protein] → 3-Oxooctanoyl-[acyl-carrier protein] + acyl carrier protein + CO2  (cytosol)
   Genes: HMPREF0990_RS12220 and unknown gene

22. 3-oxoacyl-[acyl-carrier-protein] reductase (n-C8:0), EC 1.1.1.100
   3-Oxooctanoyl-[acyl-carrier protein] + H+ + NADPH ⇌ (R)-3-Hydroxyoctanoyl-[acyl-carrier protein] + NADP+  (cytosol)
   Genes: HMPREF0990_RS11870 or HMPREF0990_RS12225 or HMPREF0990_RS12085

23. 3-hydroxyacyl-[acyl-carrier-protein] dehydratase (n-C8:0), EC 4.2.1.59
   (R)-3-Hydroxyoctanoyl-[acyl-carrier protein] → trans-Oct-2-enoyl-[acyl-carrier protein] + H2O  (cytosol)
   Genes: 411460.6.peg.945

24. Ethanolamine ammonia-lyase, EC 4.3.1.7
   Ethanolamine → Acetaldehyde + Ammonium  (cytosol)
   Genes: HMPREF0990_RS07775

25. glucosamine-1-phosphate N-acetyltransferase, EC 2.3.1.157
   D-Glucosamine 1-phosphate + Acetyl-CoA → N-Acetyl-D-glucosamine 1-phosphate + CoA + H+  (cytosol)
   Genes: HMPREF0990_RS00955 and unknown gene

26. UDP-N-Acetylglucosamine Diphosphorylase, EC 2.7.7.23
   N-Acetyl-D-glucosamine 1-phosphate + H+ + UTP → Diphosphate + UDP-N-acetyl-alpha-D-glucosamine(2-)  (cytosol)
   Genes: HMPREF0990_RS00955 and unknown gene

27. UDP-N-acetylglucosamine:undecaprenylphosphate N-acetylglucosamine -1-phosphate transferase, EC 2.7.8.33
   UDP-N-acetyl-alpha-D-glucosamine(2-) + Undecaprenyl phosphate → UMP + Undecaprenyl diphospho N-acetyl-glucosamine  (cytosol)

28. UDP-N-acetylglucosamine 2-epimerase, EC 5.1.3.14
   UDP-N-acetyl-alpha-D-glucosamine(2-) ⇌ UDP-N-acetyl-D-mannosamine  (cytosol)
   Genes: HMPREF0990_RS05640

29. UDP-N-acetylglucosamine-N-acetylmuramyl-(pentapeptide)pyrophosphoryl-undecaprenol N-acetylglucosamine transferase, EC 2.4.1.227
   UDP-N-acetyl-alpha-D-glucosamine(2-) + Undecaprenyl-diphospho-N-acetylmuramoyl-L-alanyl-D-glutamyl-meso-2,6-diaminopimeloyl-D-alanyl-D-alanine → H+ + Undecaprenyl-diphospho-N-acetylmuramoyl-(N-acetylglucosamine)-L-ala-D-glu-meso-2,6-diaminopimeloyl-D-ala-D-ala + UDP  (cytosol)
   Genes: HMPREF0990_RS06555

30. Glutamine-Fructose-6-Phosphate Transaminase, EC 2.6.1.16
   D-Fructose 6-phosphate + L-glutamine → D-Glucosamine 6-phosphate + L-glutamate  (cytosol)
   Genes: HMPREF0990_RS11685

31. phosphoglucosamine mutase, EC 5.4.2.10
   D-Glucosamine 1-phosphate ⇌ D-Glucosamine 6-phosphate  (cytosol)
   Genes: HMPREF0990_RS03140 or HMPREF0990_RS02260

32. glutamate racemase, EC 5.1.1.3
   D-Glutamate ⇌ L-glutamate  (cytosol)
   Genes: HMPREF0990_RS02585

33. UDP-N-acetylenolpyruvoylglucosamine reductase, EC 1.1.1.158
   H+ + NADPH + UDP-N-acetyl-3-O-(1-carboxyvinyl)-D-glucosamine → NADP+ + UDP-N-acetylmuramate  (cytosol)
   Genes: HMPREF0990_RS02170

34. UDP-N-acetylmuramoyl-L-alanine synthetase, EC 6.3.2.8
   UDP-N-acetylmuramate + L-alanine + ATP → ADP + H+ + phosphate + UDP-N-acetylmuramoyl-L-alanine  (cytosol)
   Genes: HMPREF0990_RS07220

35. UDP-N-acetylmuramoyl-L-alanyl-D-glutamate synthetase, EC 6.3.2.9
   UDP-N-acetylmuramoyl-L-alanine + ATP + D-Glutamate → ADP + H+ + phosphate + UDP-N-acetylmuramoyl-L-alanyl-D-glutamate  (cytosol)
   Genes: HMPREF0990_RS05230

36. UDP-N-acetylmuramoyl-L-alanyl-D-glutamyl-meso-2,6-diaminopimelate synthetase, EC 6.3.2.13
   UDP-N-acetylmuramoyl-L-alanyl-D-glutamate + meso-2,6-Diaminoheptanedioate + ATP → UDP-N-acetylmuramoyl-L-alanyl-D-gamma-glutamyl-meso-2,6-diaminopimelate + ADP + H+ + phosphate  (cytosol)
   Genes: HMPREF0990_RS10195

37. UDP-N-acetylmuramoyl-L-alanyl-D-glutamyl-meso-2,6-diaminopimeloyl-D-alanyl-D-alanine synthetase, EC 6.3.2.15
   D-Alanyl-D-alanine + ATP + UDP-N-acetylmuramoyl-L-alanyl-D-gamma-glutamyl-meso-2,6-diaminopimelate → ADP + H+ + phosphate + UDP-N-acetylmuramoyl-L-alanyl-D-glutamyl-meso-2,6-diaminopimeloyl-D-alanyl-D-alanine  (cytosol)

38. phospho-N-acetylmuramoyl-pentapeptide-transferase (meso-2,6-diaminopimelate), EC 2.7.8.13
   UDP-N-acetylmuramoyl-L-alanyl-D-glutamyl-meso-2,6-diaminopimeloyl-D-alanyl-D-alanine + Undecaprenyl phosphate → Undecaprenyl-diphospho-N-acetylmuramoyl-L-alanyl-D-glutamyl-meso-2,6-diaminopimeloyl-D-alanyl-D-alanine + UMP  (cytosol)

39. undecaprenyl-diphosphatase, EC 3.6.1.27
   H2O + Undecaprenyl diphosphate → H+ + phosphate + Undecaprenyl phosphate  (cytosol)
   Genes: HMPREF0990_RS10325

40. UDPgalactopyranose mutase, EC 5.4.99.9
   UDP-D-galactose(2-) → UDP-D-galacto-1,4-furanose  (cytosol)
   Genes: HMPREF0990_RS07450

Genes: HMPREF0990_RS11870, HMPREF0990_RS12225, HMPREF0990_RS12085, HMPREF0990_RS12220, HMPREF0990_RS07775, HMPREF0990_RS00955, HMPREF0990_RS11685, HMPREF0990_RS02585, HMPREF0990_RS03140, HMPREF0990_RS02260, HMPREF0990_RS10195, HMPREF0990_RS05640, HMPREF0990_RS06555, HMPREF0990_RS05230, HMPREF0990_RS07220, HMPREF0990_RS02170, HMPREF0990_RS10325, HMPREF0990_RS07450, 411460.6.peg.945